B_thetaiotaomicron_VPI5482 (cumbof/muODE): formaldehyde oxidation I
Organism: an organism or community that the file does not name
9 reactions and 6 genes.

1. D-glucose-6-phosphate aldose-ketose-isomerase (rxn00558_c0), EC 5.3.1.9
   D-glucose-6-phosphate <=> D-fructose-6-phosphate  (cytosol)
   Genes: NC_004663_1_2180 or NC_004663_1_3311 or NC_004663_1_4212

2. beta-D-Glucose 6-phosphate ketol-isomerase (rxn02380_c0), EC 5.3.1.9
   beta-D-Glucose 6-phosphate <=> D-fructose-6-phosphate  (cytosol)
   Genes: NC_004663_1_2180 or NC_004663_1_3311 or NC_004663_1_4212

3. D-glucose-6-phosphate:NADP+ 1-oxidoreductase (rxn00604_c0), EC 1.1.1.49
   NADP + D-glucose-6-phosphate <=> H+ + NADPH + 6-phospho-D-glucono-1-5-lactone  (cytosol)
   Genes: NC_004663_1_1256

4. 6-Phospho-D-glucono-1,5-lactone lactonohydrolase (rxn01476_c0), EC 3.1.1.31
   H2O + 6-phospho-D-glucono-1-5-lactone => H+ + 6-Phospho-D-gluconate  (cytosol)
   Genes: NC_004663_1_4511

5. rxn11040 (rxn11040_c0), EC 1.1.1.44
   NAD + 6-Phospho-D-gluconate => CO2 + NADH + D-Ribulose5-phosphate  (cytosol)
   Genes: NC_004663_1_1257

6. beta-D-Glucose-6-phosphate:NADP+ 1-oxoreductase (rxn01975_c0), EC 1.1.1.49
   NADP + beta-D-Glucose 6-phosphate <=> H+ + NADPH + 6-phospho-D-glucono-1-5-lactone  (cytosol)
   Genes: NC_004663_1_1256

7. D-glucose-6-phosphate:NADP+ 1-oxidoreductase (rxn15072_c0), EC 1.1.1.49
   NADP + 6-O-phosphonato-alpha-D-glucopyranose <=> H+ + NADPH + 6-phospho-D-glucono-1-5-lactone  (cytosol)
   Genes: NC_004663_1_1256

8. alpha-D-Glucose 6-phosphate ketol-isomerase (rxn01977_c0), EC 5.3.1.9
   D-glucose-6-phosphate <=> beta-D-Glucose 6-phosphate  (cytosol)
   Genes: NC_004663_1_2180 or NC_004663_1_3311 or NC_004663_1_4212

9. alpha-D-Glucose 6-phosphate ketol-isomerase (rxn15364_c0), EC 5.3.1.9
   6-O-phosphonato-alpha-D-glucopyranose <=> 6-O-phosphonato-beta-D-fructofuranose  (cytosol)
   Genes: NC_004663_1_2180 or NC_004663_1_3311 or NC_004663_1_4212

Genes: NC_004663_1_2180, NC_004663_1_3311, NC_004663_1_4212, NC_004663_1_1256, NC_004663_1_4511, NC_004663_1_1257